Model Exported from COBRA Toolbox (emilpaulitz/PCM): starch degradation
Organism: an organism or community that the file does not name
16 reactions and 9 genes.

1. disproportionating enzyme, EC 2.4.1.25
   2 Starch, X+3 glucose units -> Glucose + Starch, X+5 glucose units  (chloroplast)
   Genes: ATZin9_5G62950

2. amylase, EC 3.2.1.1, 3.2.1.2
   H2O, water + Starch, X+5 glucose units -> Maltose + Starch, X+3 glucose units  (chloroplast)
   Genes: At4g15210 and ATZin9_1G61990

3. disproportionating enzyme, EC 2.4.1.25
   Maltose + Starch, X+1 glucose units -> Glucose + Starch, X+2 glucose units  (chloroplast)
   Genes: ATZin9_5G62950

4. disproportionating enzyme, EC 2.4.1.25
   Maltose + Starch, X+2 glucose units -> Glucose + Starch, X+3 glucose units  (chloroplast)
   Genes: ATZin9_5G62950

5. amylase, EC 3.2.1.1, 3.2.1.2
   H2O, water + Starch, X+3 glucose units -> Maltose + Starch, X+1 glucose units  (chloroplast)
   Genes: At4g15210 and ATZin9_1G61990

6. amylase, EC 3.2.1.1, 3.2.1.2
   H2O, water + Starch, X+3 glucose units -> Maltose + Starch, X+1 glucose units  (chloroplast)
   Genes: At4g17090 and ATZin9_1G61990

7. amylase, EC 3.2.1.1, 3.2.1.2
   H2O, water + Starch, X+3 glucose units -> Maltose + Starch, X+1 glucose units  (chloroplast)
   Genes: At5g18670 and ATZin9_1G61990

8. amylase, EC 3.2.1.1, 3.2.1.2
   H2O, water + Starch, X+3 glucose units -> Maltose + Starch, X+1 glucose units  (chloroplast)
   Genes: ATZin9_1G61990 and ATZin9_2G32580

9. amylase, EC 3.2.1.1, 3.2.1.2
   H2O, water + Starch, X+3 glucose units -> Maltose + Starch, X+1 glucose units  (chloroplast)
   Genes: ATZin9_1G61990 and ATZin9_3G33040

10. amylase, EC 3.2.1.1, 3.2.1.2
   H2O, water + Starch, X+3 glucose units -> Maltose + Starch, X+1 glucose units  (chloroplast)
   Genes: ATZin9_1G61990 and ATZin9_4G11300

11. (starch) phosphorylase, EC 3.2.1.1, 2.4.1.1
   Orthophosphate + Starch, X+2 glucose units -> Glucose 1-phosphate + Starch, X+1 glucose units  (chloroplast)
   Genes: At3g46970 and ATZin9_1G61990

12. amylase, EC 3.2.1.1, 3.2.1.2
   H2O, water + Starch, X+5 glucose units -> Maltose + Starch, X+3 glucose units  (chloroplast)
   Genes: At4g17090 and ATZin9_1G61990

13. amylase, EC 3.2.1.1, 3.2.1.2
   H2O, water + Starch, X+5 glucose units -> Maltose + Starch, X+3 glucose units  (chloroplast)
   Genes: At5g18670 and ATZin9_1G61990

14. amylase, EC 3.2.1.1, 3.2.1.2
   H2O, water + Starch, X+5 glucose units -> Maltose + Starch, X+3 glucose units  (chloroplast)
   Genes: ATZin9_1G61990 and ATZin9_2G32580

15. amylase, EC 3.2.1.1, 3.2.1.2
   H2O, water + Starch, X+5 glucose units -> Maltose + Starch, X+3 glucose units  (chloroplast)
   Genes: ATZin9_1G61990 and ATZin9_3G33040

16. amylase, EC 3.2.1.1, 3.2.1.2
   H2O, water + Starch, X+5 glucose units -> Maltose + Starch, X+3 glucose units  (chloroplast)
   Genes: ATZin9_1G61990 and ATZin9_4G11300